Saureus_iSB619 (cnapy-org/metabolic-pathway-maps): Glycerophospholipid metabolism
Organism: an organism or community that the file does not name
5 reactions.
The model file names no subsystems; reactions are grouped by the subsystem or pathway that their identifiers have in BiGG, VMH, KEGG or MetaCyc, so a group may be only a fragment of its pathway.

1. Glycerophosphodiester phosphodiesterase (Glycerophosphoinositol), EC 3.1.4.44
   sn-Glycero-3-phospho-1-inositol + H2O → Glycerol 3-phosphate + H+ + myo-Inositol  (cytosol)

2. Glycerophosphodiester phosphodiesterase (Glycerophosphoserine), EC 3.1.4.46
   Glycerophosphoserine + H2O → Glycerol 3-phosphate + H+ + L-Serine  (cytosol)

3. Glycerophosphodiester phosphodiesterase (Glycerophosphoethanolamine), EC 3.1.4.2, 3.1.4.46
   sn-Glycero-3-phosphoethanolamine + H2O → Ethanolamine + Glycerol 3-phosphate + H+  (cytosol)

4. Glycerophosphodiester phosphodiesterase (Glycerophosphocholine), EC 3.1.4.2, 3.1.4.46
   sn-Glycero-3-phosphocholine + H2O → Choline + Glycerol 3-phosphate + H+  (cytosol)

5. Glycerophosphodiester phosphodiesterase (Glycerophosphoglycerol), EC 3.1.4.46
   Glycerophosphoglycerol + H2O → Glycerol + Glycerol 3-phosphate + H+  (cytosol)